Ubiquinone and other terpenoid-quinone biosynthesis in Gardnerella vaginalis JCP8151B
Subsystem of 1261068.4 (emmamglass/bacterialvaginosis_interactions), a genome-scale metabolic model of Gardnerella vaginalis JCP8151B. It holds 7 reactions and 4 genes.
The model file names no subsystems; reactions are grouped by the subsystem or pathway that their identifiers have in BiGG, VMH, KEGG or MetaCyc, so a group may be only a fragment of its pathway.
Identifiers like gvh:HMPREF9231_0222 are KEGG genes, often of other species, which seem to stand in for this genome's matching genes.

1. Tyrosine Transaminase (rxn37937_c), EC 2.6.1.1, 2.6.1.5, 2.6.1.57
   2-Oxoglutarate + L-Tyrosine ⇌ p-hydroxyphenylpyruvate + L-Glutamate  (cytosol)
   Genes: gvh:HMPREF9231_0222 or gvg:HMPREF0421_20325

2. R08774 (rxn15783_c), EC 2.1.1.201
   2-Polyprenyl-6-methoxy-1,4-benzoquinone + S-Adenosyl-L-methionine ⇌ 2-Polyprenyl-3-methyl-6-methoxy-1,4-benzoquinone + S-Adenosyl-homocysteine + H+  (cytosol)
   Genes: limn:HKT17_03515

3. S-Adenosyl-L-Methione:Demethylmenaquinone Methyltransferase (rxn06831_c), EC 2.1.1.163
   2dmmq7 + S-Adenosyl-L-methionine ⇌ mql7 + S-Adenosyl-homocysteine + H+  (cytosol)
   Genes: limn:HKT17_03515

4. S-adenosyl-L-methione:demethylmenaquinol methyltransferase (rxn16584_c), EC 2.1.1.163
   Demethylmenaquinol + S-Adenosyl-L-methionine ⇌ Menaquinol + S-Adenosyl-homocysteine + H+  (cytosol)
   Genes: limn:HKT17_03515

5. rxn03397_c, EC 2.1.1.201
   2-Octaprenyl-6-methoxy-1,4-benzoquinone + S-Adenosyl-L-methionine → 2-Octaprenyl-3-methyl-6-methoxy-1,4-benzoquinone + S-Adenosyl-homocysteine + H+  (cytosol)
   Genes: limn:HKT17_03515

6. rxn04673 (rxn04673_c), EC 2.5.1.-
   1-4-Dihydroxy-2-naphthoate + Phytyl diphosphate → Demethylphylloquinone + CO2 + PPi + 2 H+  (cytosol)
   Genes: gvh:HMPREF9231_0993

7. rxn04674 (rxn04674_c), EC 2.1.1.163
   Demethylphylloquinone + S-Adenosyl-L-methionine → Vitamin K1 + S-Adenosyl-homocysteine + H+  (cytosol)
   Genes: limn:HKT17_03515

Genes: gvh:HMPREF9231_0222, gvg:HMPREF0421_20325, limn:HKT17_03515, gvh:HMPREF9231_0993